One subsystem of SRR9222218.asm1 (Gibbons-Lab/2021_microbiome_course_data), a genome-scale metabolic model of an organism or community that the file does not name: 3 reactions and 1 gene.
The model file names no subsystems; reactions are grouped by the subsystem or pathway that their identifiers have in BiGG, VMH, KEGG or MetaCyc, so a group may be only a fragment of its pathway.

reaction | equation | compartment | EC | gene rule | PMID
GDOCBIK | Adenosyl cobinamide + GTP ⇌ Adenosyl cobinamide phosphate + GDP + H+ | cytosol | - | - | -
SAMU3 | S-Adenosyl-L-methionine + 7 H+ + Uroporphyrinogen III → S-Adenosyl-L-homocysteine + Precorrin-1 | cytosol | - | k141_210_53 | -
ALMPC | S-Adenosyl-L-methionine + Precorrin-1 → S-Adenosyl-L-homocysteine + Dihydrosirohydrochlorin + 8 H+ | cytosol | - | k141_210_53 | -

Subsystem: Vitamin B12 and protoheme metabolism